AGORA2 Parabacteroides distasonis ATCC 8503: Nucleotide interconversion
Organism: Parabacteroides distasonis ATCC 8503
66 reactions and 38 genes.
Reactions are grouped by the subsystem they have in other AGORA2 strains.

reaction | equation | compartment | EC | gene rule | PMID
2,3-Cyclic UMP 3-nucleotidohydrolase | 2,3-cyclic UMP(1-) + H2O -> 3-UMP(2-) + H+ | cytoplasm | 3.1.4.16 | 435591.18.peg.1922 or 435591.18.peg.1470 or 435591.18.peg.1831 | -
2,3-Cyclic CMP 3-nucleotidohydrolase | 2,3-Cyclic CMP + H2O -> 3-cmp + H+ | cytoplasm | 3.1.4.16 | 435591.18.peg.1922 or 435591.18.peg.1470 or 435591.18.peg.1831 | -
2,3-Cyclic AMP 3-nucleotidohydrolase | 2,3-Cyclic AMP + H2O -> 3-AMP(2-) + H+ | cytoplasm | 3.1.4.16 | 435591.18.peg.1922 or 435591.18.peg.1470 or 435591.18.peg.1831 | -
2,3-Cyclic GMP 3-nucleotidohydrolase | 2,3-Cyclic GMP + H2O -> 3-GMP + H+ | cytoplasm | 3.1.4.16 | 435591.18.peg.1922 or 435591.18.peg.1470 or 435591.18.peg.1831 | -
Adenylate Kinase | AMP + ATP <-> 2 ADP | cytoplasm | 2.7.4.3 | 435591.13.1882_17.peg | -
adenylate kinase (Inorganic triphosphate) | AMP + triphosphate(5-) <-> ADP + Diphosphate | cytoplasm | 2.7.4.3 | 435591.18.peg.1930 | -
Adentylate Kinase (GTP) | AMP + GTP <-> ADP + GDP | cytoplasm | 2.7.4.10, 2.7.4.4 | 435591.13.1882_17.peg | -
Adenylate Cyclase | ATP -> 3,5-cyclic AMP(1-) + Diphosphate | cytoplasm | 4.6.1.1 | 435591.18.peg.1013 or 435591.18.peg.1016 or 435591.18.peg.1014 or 435591.18.peg.1015 | -
Adenylyl-Selenate Kinase | Adenylylselenate + ATP -> 3-Phosphoadenylylselenate + ADP + H+ | cytoplasm | 2.7.1.25 | 435591.18.peg.799 | -
Adenylosuccinate Synthase | L-aspartate + GTP + IMP -> N6-(1,2-Dicarboxyethyl)-AMP + GDP + 2 H+ + phosphate | cytoplasm | 6.3.4.4 | 435591.13.3739.peg | -
AMP nucleosidase | AMP + H2O -> Adenine + alpha-D-Ribose 5-phosphate | cytoplasm | 3.2.2.4 | 435591.18.peg.1145 | -
adenine deaminase | Adenine + H2O + H+ -> Hypoxanthine + Ammonium | cytoplasm | 3.5.4.2 | 435591.18.peg.3000 | -
Purine-Nucleoside Phosphorylase (Adenosine) | Adenosine + phosphate <-> Adenine + alpha-D-Ribose 1-phosphate | cytoplasm | 2.4.2.1 | 435591.18.peg.1117 or 435591.18.peg.2150 | -
Purine-Nucleoside Phosphorylase (Xanthosine) | phosphate + xanthosine <-> alpha-D-Ribose 1-phosphate + Xanthine | cytoplasm | 2.4.2.-, 2.4.2.1 | 435591.18.peg.1117 or 435591.18.peg.2150 | -
3, 5-Bisphosphate Nucleotidase | H2O + adenosine 3,5-bismonophosphate(4-) -> AMP + phosphate | cytoplasm | 3.1.3.7, 3.1.3.97 | 435591.18.peg.797 | -
ATPcytidine 5-Phosphotransferase | ATP + Cytidine -> ADP + CMP + H+ | cytoplasm | 2.7.1.213, 2.7.1.48 | 435591.18.peg.3200 or 435591.18.peg.820 | -
cytidine kinase (GTP) | Cytidine + GTP -> CMP + GDP + H+ | cytoplasm | 2.7.1.213, 2.7.1.48 | 435591.18.peg.3200 or 435591.18.peg.820 | -
Cytidylate Kinase (CMP) | ATP + CMP <-> ADP + CDP | cytoplasm | 2.7.4.14, 2.7.4.25 | 435591.18.peg.1654 or 435591.18.peg.3809 | -
adenylate kinase (CTP) | AMP + CTP <-> ADP + CDP | cytoplasm | - | 435591.13.1882_17.peg | -
Nucleoside-Diphosphate Kinase (ATP:CDP) | ATP + CDP <-> ADP + CTP | cytoplasm | 2.7.4.6 | 435591.18.peg.1610 | -
ribonucleoside-triphosphate reductase (CTP) | CTP + Reduced thioredoxin -> dCTP + H2O + Oxidized thioredoxin | cytoplasm | 1.17.4.2 | 435591.18.peg.3464 | -
adenylate kinase (dCTP) | AMP + dCTP <-> ADP + dCDP | cytoplasm | - | 435591.13.1882_17.peg | -
Cytidylate Kinase (dCMP) | ATP + dCMP <-> ADP + dCDP | cytoplasm | 2.7.4.13, 2.7.4.14, 2.7.4.25 | 435591.18.peg.1654 or 435591.18.peg.3809 | -
Nucleoside-Diphosphate Kinase (ATP:dCDP) | ATP + dCDP <-> ADP + dCTP | cytoplasm | 2.7.4.6 | 435591.18.peg.1610 | -
Deoxyguanylate Kinase (dGMP:ATP) | ATP + dGMP <-> ADP + dGDP | cytoplasm | 2.7.4.12, 2.7.4.13, 2.7.4.8 | 435591.18.peg.153 | -
adenylate kinase (dGTP) | AMP + dGTP <-> ADP + dGDP | cytoplasm | - | 435591.13.1882_17.peg | -
Nucleoside-Diphosphate Kinase (ATP:dGDP) | ATP + dGDP <-> ADP + dGTP | cytoplasm | 2.7.4.6 | 435591.18.peg.1610 | -
Deoxyuridine Kinase (ATP:Deoxyuridine) | ATP + Deoxyuridine -> ADP + dUMP + H+ | cytoplasm | 2.7.1.145, 2.7.1.21 | 435591.18.peg.710 | -
Thymidylate Synthase | dUMP + 5,10-Methylenetetrahydrofolate -> 7,8-Dihydrofolate + dTMP | cytoplasm | 2.1.1.45 | 435591.13.3705_20.peg | -
DTMP Kinase | ATP + dTMP -> ADP + dTDP | cytoplasm | 2.7.4.12, 2.7.4.13, 2.7.4.9 | - | -
adenylate kinase (dTTP) | AMP + dTTP <-> ADP + dTDP | cytoplasm | - | 435591.13.1882_17.peg | -
Nucleoside-Diphosphate Kinase (ATP:dTDP) | ATP + dTDP <-> ADP + dTTP | cytoplasm | 2.7.4.6 | 435591.18.peg.1610 | -
ATP:dUMP Phosphotransferase | ATP + dUMP <-> ADP + dUDP | cytoplasm | 3.2.1.18 | 435591.18.peg.3426 | -
adenylate kinase (dUTP) | AMP + dUTP <-> ADP + dUDP | cytoplasm | - | 435591.13.1882_17.peg | -
Nucleoside-Diphosphate Kinase (ATP:dUDP) | ATP + dUDP <-> ADP + dUTP | cytoplasm | 2.7.4.6 | 435591.18.peg.1610 | -
Deoxyuridine Phosphorylase | Deoxyuridine + phosphate <-> 2-Deoxy-D-ribose 1-phosphate + uracil | cytoplasm | 2.4.2.1, 2.4.2.2, 2.4.2.3, 2.4.2.4 | 435591.18.peg.1117 or 435591.18.peg.2150 | -
IMP Dehydrogenase | H2O + IMP + NAD+ -> H+ + NADH + Xanthosine 5-phosphate | cytoplasm | 1.1.1.205 | 435591.13.1464_19.peg or 435591.13.1815_19.peg or 435591.13.1816_19.peg | -
GMP Synthase | ATP + L-glutamine + H2O + Xanthosine 5-phosphate -> AMP + L-glutamate + GMP + 2 H+ + Diphosphate | cytoplasm | 6.3.5.2 | 435591.13.2378_17.peg or 435591.13.85_17.peg | -
Guanylate Kinase (GMP:ATP) | ATP + GMP <-> ADP + GDP | cytoplasm | 2.7.4.8 | 435591.18.peg.153 | -
guanylate kinase (GMPdATP) | dATP + GMP <-> dADP + GDP | cytoplasm | 2.7.4.8 | 435591.18.peg.153 | -
adenylate kinase (dATP) | AMP + dATP <-> ADP + dADP | cytoplasm | - | 435591.13.1882_17.peg | -
Nucleoside-Diphosphate Kinase (ATP:dADP) | ATP + dADP <-> ADP + dATP | cytoplasm | 2.7.4.6 | 435591.18.peg.1610 | -
ATP:AMP Phosphotransferase Ec:2.7.4.11 | ATP + dAMP(2-) <-> ADP + dADP | cytoplasm | 2.7.4.11 | 435591.18.peg.1930 | -
5-Nucleotidase (GMP) | GMP + H2O -> Guanosine + phosphate | cytoplasm | 3.1.3.5 | 435591.18.peg.1470 or 435591.18.peg.1831 | -
Guanosine ribohydrolase | Guanosine + H2O -> Guanine + D-ribose | cytoplasm | 3.2.2.1 | 435591.18.peg.1694 | -
5-Nucleotidase (XMP) | H2O + Xanthosine 5-phosphate -> phosphate + xanthosine | cytoplasm | 3.1.3.5 | 435591.18.peg.1470 or 435591.18.peg.1831 | -
Xanthosine hydrolase | H2O + xanthosine -> D-ribose + Xanthine | cytoplasm | 3.2.2.8 | 435591.18.peg.1694 | -
Inosine hydrolase | H2O + Inosine -> Hypoxanthine + D-ribose | cytoplasm | 3.2.2.8 | 435591.18.peg.1694 | -
Nucleoside-Diphosphate Kinase (ATP:GDP) | ATP + GDP <-> ADP + GTP | cytoplasm | 2.7.4.6 | 435591.18.peg.1610 | -
Nucleoside-Diphosphate Kinase (ATP:UDP) | ATP + UDP <-> ADP + UTP | cytoplasm | 2.7.4.6 | 435591.13.1562_16.peg | -
CTP Synthase (NH3) | ATP + Ammonium + UTP -> ADP + CTP + 2 H+ + phosphate | cytoplasm | 6.3.4.2 | 435591.18.peg.517 | -
UTPcytidine 5-phosphotransferase | Cytidine + UTP -> CMP + H+ + UDP | cytoplasm | 2.7.1.48 | 435591.18.peg.3200 or 435591.18.peg.820 | -
ribonucleoside-triphosphate reductase (UTP) | Reduced thioredoxin + UTP -> dUTP + H2O + Oxidized thioredoxin | cytoplasm | 1.17.4.2 | 435591.18.peg.3464 | -
Uridine triphosphate:AMP phosphotransferase | AMP + UTP <-> ADP + UDP | cytoplasm | 2.7.4.10 | 435591.13.1882_17.peg | -
5-Nucleotidase (dAMP) | dAMP(2-) + H2O -> 2-deoxyadenosine + phosphate | cytoplasm | 3.1.3.5, 3.1.3.89 | 435591.18.peg.1470 or 435591.18.peg.1831 | -
5-Nucleotidase (AMP) | AMP + H2O -> Adenosine + phosphate | cytoplasm | 3.1.3.5 | 435591.18.peg.1470 or 435591.18.peg.1831 | -
5-Nucleotidase (dGMP) | dGMP + H2O -> Deoxyguanosine + phosphate | cytoplasm | 3.1.3.5, 3.1.3.89 | 435591.18.peg.1470 or 435591.18.peg.1831 | -
guanosine-3,5-bis(diphosphate) 3-diphosphatase | H2O + Guanosine 3,5-bis(diphosphate) -> GDP + Diphosphate | cytoplasm | 3.1.7.2 | 435591.18.peg.2586 | -
ribonucleoside-triphosphate reductase (ATP) | ATP + Reduced thioredoxin -> dATP + H2O + Oxidized thioredoxin | cytoplasm | 1.17.4.2 | 435591.18.peg.3464 | -
ribonucleoside-triphosphate reductase (GTP) | GTP + Reduced thioredoxin -> dGTP + H2O + Oxidized thioredoxin | cytoplasm | 1.17.4.2 | 435591.18.peg.3464 | -
Sulfate Adenylyltransferase | ATP + H+ + sulfate -> 5-adenylyl sulfate(2-) + Diphosphate | cytoplasm | 2.7.7.4 | 435591.13.775_10.peg or 435591.13.776_9.peg | -
Adenylyl-Sulfate Kinase | 5-adenylyl sulfate(2-) + ATP -> ADP + H+ + Phosphoadenosine phosphosulfate | cytoplasm | 2.7.1.25 | 435591.13.774.peg | -
Thymidine Kinase (ATP:Thymidine) | ATP + Thymidine -> ADP + dTMP + H+ | cytoplasm | 2.7.1.145, 2.7.1.21 | 435591.18.peg.710 | -
UMP Kinase | ATP + UMP <-> ADP + UDP | cytoplasm | 2.7.4.14, 2.7.4.22, 2.7.4.4 | 435591.18.peg.3426 | -
ITPcytidine 5-phosphotransferase | Cytidine + ITP(3-) -> CMP + H+ + IDP(3-) | cytoplasm | 2.7.4.14 | 435591.18.peg.1654 or 435591.18.peg.3809 | -
Nucleoside-Diphosphate Kinase (ATP:IDP) | ATP + IDP(3-) <-> ADP + ITP(3-) | cytoplasm | 2.7.4.6 | 435591.18.peg.1610 | -